# Cardiolipin Biosynthesis CL(18:0/22:6(4Z,7Z,10Z,13Z,16Z,19Z)/18:2(9Z,12Z)/18:2(9Z,12Z)) (SMP0028393, PW029270)

Organism: Homo sapiens
Category: Metabolite Pathway / Metabolic

## Summary
Cardiolipin (CL) is an important component of the inner mitochondrial membrane where it constitutes about 20% of the total lipid composition. It is essential for the optimal function of numerous enzymes that are involved in mitochondrial energy metabolism. (Wikipedia) Cardiolipin biosynthesis occurs mainly in the mitochondria, but there also exists an alternative synthesis route for CDP-diacylglycerol that takes place in the endoplasmic reticulum. This second route may supplement this pathway. All membrane-localized enzymes are coloured dark green in the image. First, dihydroxyacetone phosphate (or glycerone phosphate) from glycolysis is used by the cytosolic enzyme glycerol-3-phosphate dehydrogenase [NAD(+)] to synthesize sn-glycerol 3-phosphate. Second, the mitochondrial outer membrane enzyme glycerol-3-phosphate acyltransferase esterifies an acyl-group to the sn-1 position of sn-glycerol 3-phosphate to form 1-acyl-sn-glycerol 3-phosphate (lysophosphatidic acid or LPA). Third, the enzyme 1-acyl-sn-glycerol-3-phosphate acyltransferase converts LPA into phosphatidic acid (PA or 1,2-diacyl-sn-glycerol 3-phosphate) by esterifying an acyl-group to the sn-2 position of the glycerol backbone. PA is then transferred to the inner mitochondrial membrane to continue cardiolipin synthesis. Fourth, magnesium-dependent phosphatidate cytidylyltransferase catalyzes the conversion of PA into CDP-diacylglycerol. Fifth, CDP-diacylglycerol--glycerol-3-phosphate 3-phosphatidyltransferase synthesizes phosphatidylglycerophosphate (PGP). Sixth, phosphatidylglycerophosphatase and protein-tyrosine phosphatase dephosphorylates PGP to form phosphatidylglycerol (PG). Last, cardiolipin synthase catalyzes the synthesis of cardiolipin by transferring a phosphatidyl group from a second CDP-diacylglycerol to PG. It requires a divalent metal cation cofactor.

## Steps
1. NADH + Dihydroxyacetone phosphate + Hydrogen Ion => NAD + Glycerol 3-phosphate; catalyst: Glycerol-3-phosphate dehydrogenase [NAD(+)], cytoplasmic (GPD1)
2. Stearoyl-CoA + Glycerol 3-phosphate => Coenzyme A + LPA(18:0/0:0); catalyst: Glycerol-3-phosphate acyltransferase 1, mitochondrial (GPAM)
3. Docosahexaenoyl-CoA + LPA(18:0/0:0) => Coenzyme A + PA(18:0/22:6(4Z,7Z,10Z,13Z,16Z,19Z)); catalyst: 1-acyl-sn-glycerol-3-phosphate acyltransferase epsilon (AGPAT5)
4. Cytidine triphosphate + PA(18:0/22:6(4Z,7Z,10Z,13Z,16Z,19Z)) => CDP-DG(18:0/22:6(4Z,7Z,10Z,13Z,16Z,19Z)) + Pyrophosphate; catalyst: Phosphatidate cytidylyltransferase 2 (CDS2); EC 2.7.7.41
5. CDP-DG(18:0/22:6(4Z,7Z,10Z,13Z,16Z,19Z)) + Glycerol 3-phosphate => Cytidine monophosphate + PGP(18:0/22:6(4Z,7Z,10Z,13Z,16Z,19Z)); catalyst: CDP-diacylglycerol--glycerol-3-phosphate 3-phosphatidyltransferase, mitochondrial (PGS1); EC 2.7.8.5
6. Water + PGP(18:0/22:6(4Z,7Z,10Z,13Z,16Z,19Z)) => PG(18:0/22:6(4Z,7Z,10Z,13Z,16Z,19Z)) + Phosphate; catalyst: Phosphatidylglycerophosphatase and protein-tyrosine phosphatase 1 (PTPMT1)
7. PG(18:0/22:6(4Z,7Z,10Z,13Z,16Z,19Z)) + CDP-DG(18:2(9Z,12Z)/18:2(9Z,12Z)) => Cytidine monophosphate + CL(18:0/22:6(4Z,7Z,10Z,13Z,16Z,19Z)/18:2(9Z,12Z)/18:2(9Z,12Z)); catalyst: Cardiolipin synthase (CRLS1)

## Linked pathways
Glycolysis via Dihydroxyacetone phosphate

## Proteins
Phosphatidate cytidylyltransferase 2 (CDS2, O95674); Cardiolipin synthase (CRLS1, Q9UJA2); CDP-diacylglycerol--glycerol-3-phosphate 3-phosphatidyltransferase, mitochondrial (PGS1, Q32NB8); Glycerol-3-phosphate acyltransferase 1, mitochondrial (GPAM, Q9HCL2); Glycerol-3-phosphate dehydrogenase [NAD(+)], cytoplasmic (GPD1, P21695); Phosphatidylglycerophosphatase and protein-tyrosine phosphatase 1 (PTPMT1, Q8WUK0); 1-acyl-sn-glycerol-3-phosphate acyltransferase epsilon (AGPAT5, Q9NUQ2)

## Metabolites
CDP-DG(18:0/22:6(4Z,7Z,10Z,13Z,16Z,19Z)); CDP-DG(18:2(9Z,12Z)/18:2(9Z,12Z)); CL(18:0/22:6(4Z,7Z,10Z,13Z,16Z,19Z)/18:2(9Z,12Z)/18:2(9Z,12Z)); Coenzyme A; Cytidine monophosphate; Cytidine triphosphate; Dihydroxyacetone phosphate; Docosahexaenoyl-CoA; Glycerol 3-phosphate; Hydrogen Ion; LPA(18:0/0:0); NAD; NADH; PA(18:0/22:6(4Z,7Z,10Z,13Z,16Z,19Z)); PG(18:0/22:6(4Z,7Z,10Z,13Z,16Z,19Z)); PGP(18:0/22:6(4Z,7Z,10Z,13Z,16Z,19Z)); Phosphate; Pyrophosphate; Stearoyl-CoA; Water

## References
PMID 16678169, PMID 21173190, PMID 22409430, PMID 18238778, PMID 16460752, PMID 24549054, PMID 7772607, PMID 14702039, PMID 17974005